pyruvate fermentation to acetone in an organism or community that the file does not name
Subsystem of myb71 (jotech/gapseq), a genome-scale metabolic model of an organism or community that the file does not name. It holds 21 reactions and 6 genes.

- CoA + 3-Oxoadipyl-CoA -> Acetyl-CoA + Succinyl-CoA in the cytosol. Succinyl-CoA:acetyl-CoA C-acyltransferase (EC 2.3.1.16, 2.3.1.9), encoded by MYb71_1_2294 or MYb71_2_1084 or MYb71_2_1229 or MYb71_2_1631 or MYb71_2_2096 or MYb71_2_814.
- 2 Acetyl-CoA <-> CoA + Acetoacetyl-CoA in the cytosol. Acetyl-CoA:acetyl-CoA C-acetyltransferase (EC 2.3.1.16, 2.3.1.9), encoded by MYb71_1_2294 or MYb71_2_1084 or MYb71_2_1229 or MYb71_2_1631 or MYb71_2_2096 or MYb71_2_814.
- Acetate + Acetoacetyl-CoA <-> Acetyl-CoA + Acetoacetate in the cytosol. Acetoacetyl-CoA:acetate CoA-transferase (EC 2.8.3.1, 2.8.3.8), no gene assigned.
- Acetyl-CoA + Propionyl-CoA <-> CoA + 2-Methylacetoacetyl-CoA in the cytosol. acetyl-CoA:propanoyl-CoA 2-C-acetyltransferase (EC 2.3.1.16, 2.3.1.9), encoded by MYb71_1_2294 or MYb71_2_1084 or MYb71_2_1229 or MYb71_2_1631 or MYb71_2_2096 or MYb71_2_814.
- Acetyl-CoA + Butyryl-CoA <-> CoA + 3-Oxohexanoyl-CoA in the cytosol. butanoyl-CoA:acetyl-CoA C-butanoyltransferase (EC 2.3.1.16, 2.3.1.9), encoded by MYb71_1_2294 or MYb71_2_1084 or MYb71_2_1229 or MYb71_2_1631 or MYb71_2_2096 or MYb71_2_814.
- Acetyl-CoA + Octanoyl-CoA <-> CoA + 3-Oxodecanoyl-CoA in the cytosol. Octanoyl-CoA:acetyl-CoA C-acyltransferase (EC 2.3.1.16, 2.3.1.9), encoded by MYb71_1_2294 or MYb71_2_1084 or MYb71_2_1229 or MYb71_2_1631 or MYb71_2_2096 or MYb71_2_814.
- Acetyl-CoA + Myristoyl-CoA <-> CoA + 3-Oxopalmitoyl-CoA in the cytosol. myristoyl-CoA:acetylCoA C-myristoyltransferase (EC 2.3.1.16, 2.3.1.9), encoded by MYb71_1_2294 or MYb71_2_1084 or MYb71_2_1229 or MYb71_2_1631 or MYb71_2_2096 or MYb71_2_814.
- Acetyl-CoA + Decanoyl-CoA <-> CoA + 3-Oxododecanoyl-CoA in the cytosol. Decanoyl-CoA:acetyl-CoA C-acyltransferase (EC 2.3.1.16, 2.3.1.9), encoded by MYb71_1_2294 or MYb71_2_1084 or MYb71_2_1229 or MYb71_2_1631 or MYb71_2_2096 or MYb71_2_814.
- Acetyl-CoA + Hexanoyl-CoA <-> CoA + 3-Oxooctanoyl-CoA in the cytosol. Hexanoyl-CoA:acetyl-CoA C-acyltransferase (EC 2.3.1.16, 2.3.1.9), encoded by MYb71_1_2294 or MYb71_2_1084 or MYb71_2_1229 or MYb71_2_1631 or MYb71_2_2096 or MYb71_2_814.
- CoA + Benzoyl acetyl-CoA <-> H+ + Acetyl-CoA + Benzoyl-CoA in the cytosol. rxn03796 (EC 2.3.1.16, 2.3.1.9), encoded by MYb71_1_2294 or MYb71_2_1084 or MYb71_2_1229 or MYb71_2_1631 or MYb71_2_2096 or MYb71_2_814.
- Acetyl-CoA + Acyl-CoA <-> CoA + 3-Oxoacyl-CoA in the cytosol. Acyl-CoA:acetyl-CoA C-acyltransferase (EC 2.3.1.16, 2.3.1.9), encoded by MYb71_1_2294 or MYb71_2_1084 or MYb71_2_1229 or MYb71_2_1631 or MYb71_2_2096 or MYb71_2_814.
- Acetyl-CoA + Lauroyl-CoA <-> CoA + 3-Oxotetradecanoyl-CoA in the cytosol. Lauroyl-CoA:acetyl-CoA C-acyltransferase (EC 2.3.1.16, 2.3.1.9), encoded by MYb71_1_2294 or MYb71_2_1084 or MYb71_2_1229 or MYb71_2_1631 or MYb71_2_2096 or MYb71_2_814.
- Acetyl-CoA + OPC6-CoA <-> CoA + 3-Oxo-OPC8-CoA in the cytosol. rxn07681 (EC 2.3.1.16, 2.3.1.9), encoded by MYb71_1_2294 or MYb71_2_1084 or MYb71_2_1229 or MYb71_2_1631 or MYb71_2_2096 or MYb71_2_814.
- Acetyl-CoA + OPC4-CoA <-> CoA + 3-Oxo-OPC6-CoA in the cytosol. rxn07685 (EC 2.3.1.16, 2.3.1.9), encoded by MYb71_1_2294 or MYb71_2_1084 or MYb71_2_1229 or MYb71_2_1631 or MYb71_2_2096 or MYb71_2_814.
- Acetyl-CoA + (+)-7-Isojasmonic acid CoA <-> CoA + 3-Oxo-OPC4-CoA in the cytosol. rxn07689 (EC 2.3.1.16, 2.3.1.9), encoded by MYb71_1_2294 or MYb71_2_1084 or MYb71_2_1229 or MYb71_2_1631 or MYb71_2_2096 or MYb71_2_814.
- Acetyl-CoA + (4Z,7Z,10Z,13Z,16Z,19Z)-Docosahexaenoyl-CoA <-> CoA + (6Z,9Z,12Z,15Z,18Z,21Z)-3-Oxotetracosahexa-6,9,12,15,18,21-enoyl-CoA in the cytosol. rxn07727 (EC 2.3.1.16, 2.3.1.9), encoded by MYb71_1_2294 or MYb71_2_1084 or MYb71_2_1229 or MYb71_2_1631 or MYb71_2_2096 or MYb71_2_814.
- Acetyl-CoA + (4Z,7Z,10Z,13Z,16Z)-Docosapentaenoyl-CoA <-> CoA + (6Z,9Z,12Z,15Z,18Z)-3-Oxotetracosapenta-6,9,12,15,18-enoyl-CoA in the cytosol. rxn07743 (EC 2.3.1.16, 2.3.1.9), encoded by MYb71_1_2294 or MYb71_2_1084 or MYb71_2_1229 or MYb71_2_1631 or MYb71_2_2096 or MYb71_2_814.
- CoA + 7-Methyl-3-oxo-6-octenoyl-CoA <-> Acetyl-CoA + 5-Methylhex-4-enoyl-CoA in the cytosol. 7-methyl-3-oxo-6-octenoyl-CoA:acetyl-CoA C-acyltransferase (EC 2.3.1.16, 2.3.1.9), encoded by MYb71_1_2294 or MYb71_2_1084 or MYb71_2_1229 or MYb71_2_1631 or MYb71_2_2096 or MYb71_2_814.
- CoA + 5-Methyl-3-oxo-4-hexenoyl-CoA <-> H+ + Acetyl-CoA + Dimethylacryloyl-CoA in the cytosol. 3-methylcrotonyl-CoA:acetyl-CoA C-acyltransferase (EC 2.3.1.16, 2.3.1.9), encoded by MYb71_1_2294 or MYb71_2_1084 or MYb71_2_1229 or MYb71_2_1631 or MYb71_2_2096 or MYb71_2_814.
- CoA + 3alpha,7alpha-Dihydroxy-5beta-24-oxocholestanoyl-CoA -> Propionyl-CoA + Chenodeoxyglycocholoyl-CoA in the cytosol. acetyl-CoA C-acyltransferase, putative / 3-ketoacyl-CoA thiolase, putative (EC 2.3.1.16, 2.3.1.9), encoded by MYb71_1_2294 or MYb71_2_1084 or MYb71_2_1229 or MYb71_2_1631 or MYb71_2_2096 or MYb71_2_814.
- CoA + 3-Oxostearoyl-CoA -> H+ + Acetyl-CoA + Palmitoyl-CoA in the cytosol. 3-ketoacyl-CoA thiolase (EC 2.3.1.16, 2.3.1.9), encoded by MYb71_1_2294 or MYb71_2_1084 or MYb71_2_1229 or MYb71_2_1631 or MYb71_2_2096 or MYb71_2_814.

Genes: MYb71_1_2294, MYb71_2_1084, MYb71_2_1229, MYb71_2_1631, MYb71_2_2096, MYb71_2_814